Glycerophospholipid metabolism in Corynebacterium ulcerans 809
Subsystem of AGORA2 Corynebacterium ulcerans 809, a genome-scale metabolic model of Corynebacterium ulcerans 809, version 2.01. It holds 134 reactions and 16 genes.

reaction | equation | compartment | EC | gene rule | PMID
AGPAT120: 1-tetradecanoyl-sn-glycerol 3-phosphate O-acyltransferase (n-C12:0) | 1-acyl-sn-glycerol 3-phosphate(2-) + Dodecanoyl-ACP (n-C12:0ACP) → acyl carrier protein + 1,2-didodecanoyl-sn-glycerol 3-phosphate | cytosol | 2.3.1.51 | g.3796.peg.1747 or g.3796.peg.611 | -
2MBCOATA: 2-methylbutanoyl-CoA[acyl-carrier-protein] transferase | 2-methylbutanoyl-CoA(4-) + acyl carrier protein ⇌ 2-methylbutanoyl-ACP,2-methylbutyryl-ACP + CoA | cytosol | 2.3.1.180 | g.3796.peg.1482 | -
AIHPDCOATA: 14-methyl-hexa-decanoyl-ACP[acyl-carrier-protein] transferase | 14-methyl-hexa-decanoyl-ACP + CoA ⇌ acyl carrier protein + fa12coa,Anteiso-C17:0 CoA Anteisoheptadecanoyl-CoA | cytosol | 2.3.1.180 | g.3796.peg.1482 | -
AIPDCOATA: 12-methyl-tetra-decanoyl-ACP[acyl-carrier-protein] transferase | 12-methyl-tetra-decanoyl-ACP + CoA ⇌ acyl carrier protein + fa4coa,Anteiso-C15:0 CoA Anteisopentadecanoyl-CoA | cytosol | 2.3.1.180 | g.3796.peg.1482 | -
IBCOATA: 2-methylpropionyl-CoA[acyl-carrier-protein] transferase | acyl carrier protein + isobutyryl-CoA(4-) ⇌ 2-methylpropionyl-ACP,isobutyryl-ACP + CoA | cytosol | 2.3.1.180 | g.3796.peg.1482 | -
IHDCOATA: 14-methyl-pentadecanoyl-ACP[acyl-carrier-protein] transferase | 14-methyl-pentadecanoyl-ACP + CoA ⇌ acyl carrier protein + fa6coa,Iso-C16:0 CoA Isohexadecanoyl-CoA | cytosol | 2.3.1.180 | g.3796.peg.1482 | -
IHPDCOATA: 15-methyl-hexa-decanoyl-ACP[acyl-carrier-protein] transferase | 15-methyl-hexa-decanoyl-ACP + CoA ⇌ acyl carrier protein + fa11coa, Iso-C17:0 CoA Isoheptadecanoyl-CoA | cytosol | 2.3.1.180 | g.3796.peg.1482 | -
IPDCOATA: 13-methyl-tetra-decanoyl-ACP[acyl-carrier-protein] transferase | 13-methyl-tetra-decanoyl-ACP + CoA ⇌ acyl carrier protein + fa3coa,Iso-C15:0 CoA Isopentadecanoyl-CoA | cytosol | 2.3.1.180 | g.3796.peg.1482 | -
ITDCOATA: 12-methyl-tridecanoyl-ACP[acyl-carrier-protein] transferase | 12-methyl-tridecanoyl-ACP + CoA ⇌ acyl carrier protein + fa1coa,Iso-C14:0 CoA Isotetradecanoyl-CoA | cytosol | 2.3.1.180 | g.3796.peg.1482 | -
IVCOATA: 3-methylbutanoyl-CoA[acyl-carrier-protein] transferase | acyl carrier protein + Isovaleryl-CoA ⇌ 3-methylbutanoyl-ACP,isovaleryl-ACP + CoA | cytosol | 2.3.1.180 | g.3796.peg.1482 | -
PMTCOATA: hexadecanoyl-ACP[acyl-carrier-protein] transferase | CoA + Palmitoyl-ACP (n-C16:0ACP) ⇌ acyl carrier protein + Palmitoyl-CoA (n-C16:0CoA) | cytosol | 2.3.1.180 | g.3796.peg.1482 | -
STCOATA: stearyl-ACP[acyl-carrier-protein] transferase | CoA + Octadecanoyl-ACP (n-C18:0ACP) ⇌ acyl carrier protein + Stearoyl-CoA (n-C18:0CoA) | cytosol | 2.3.1.180 | g.3796.peg.1482 | -
TDCOATA: tetradecanoyl-ACP[acyl-carrier-protein] transferase | CoA + Myristoyl-ACP (n-C14:0ACP) ⇌ acyl carrier protein + Tetradecanoyl-CoA (n-C14:0CoA) | cytosol | 2.3.1.180 | g.3796.peg.1482 | -
ACOAAGPAT140: myristoyl-1-acylglycerol-3-phosphate O-acyltransferase | 1-tetradecanoyl-sn-glycerol 3-phosphate + Tetradecanoyl-CoA (n-C14:0CoA) → CoA + 1,2-ditetradecanoyl-sn-glycerol 3-phosphate | cytosol | 2.3.1.51 | g.3796.peg.1747 or g.3796.peg.611 | -
DASYN140: CDP-diacylglycerol synthetase (n-C14:0) | CTP + H+ + 1,2-ditetradecanoyl-sn-glycerol 3-phosphate → CDP-1,2-ditetradecanoylglycerol + Diphosphate | cytosol | 2.7.7.41 | g.3796.peg.872 | -
PGSA140: Phosphatidylglycerol synthase (n-C14:0) | CDP-1,2-ditetradecanoylglycerol + Glycerol 3-phosphate → CMP + H+ + Phosphatidylglycerophosphate (ditetradecanoyl, n-C14:0) | cytosol | 2.7.8.5 | g.3796.peg.69 or g.3796.peg.541 | -
ACOAAGPAT180: stearoyl-1-acylglycerol-3-phosphate O-acyltransferase | 1-octadecanoyl-sn-glycerol 3-phosphate + Stearoyl-CoA (n-C18:0CoA) → CoA + 1,2-dioctadecanoyl-sn-glycerol 3-phosphate | cytosol | 2.3.1.51 | g.3796.peg.611 or g.3796.peg.1747 | -
DASYN180: CDP-diacylglycerol synthetase (n-C18:0) | CTP + H+ + 1,2-dioctadecanoyl-sn-glycerol 3-phosphate → CDP-1,2-dioctadecanoylglycerol + Diphosphate | cytosol | 2.7.7.41 | g.3796.peg.872 | -
PGSA180: Phosphatidylglycerol synthase (n-C18:0) | CDP-1,2-dioctadecanoylglycerol + Glycerol 3-phosphate → CMP + H+ + Phosphatidylglycerophosphate (dioctadecanoyl, n-C18:0) | cytosol | 2.7.8.5 | g.3796.peg.541 or g.3796.peg.69 | -
PGPP180: phosphatidylglycerol phosphate phosphatase (n-C18:0) | H2O + Phosphatidylglycerophosphate (dioctadecanoyl, n-C18:0) → Phosphatidylglycerol (dioctadecanoyl, n-C18:0) + phosphate | cytosol | 3.1.3.27 | - | -
CLPNS180: stearoyl-cardiolipin synthase | 2 Phosphatidylglycerol (dioctadecanoyl, n-C18:0) ⇌ cardiolipin (tetraoctadecanoyl, n-C18:0) + Glycerol | cytosol | 2.7.8.- | g.3796.peg.1038 | -
CLPNS140: myristoyl-cardiolipin synthase | 2 Phosphatidylglycerol (ditetradecanoyl, n-C14:0) ⇌ cardiolipin (tetratetradecanoyl, n-C14:0) + Glycerol | cytosol | 2.7.8.- | g.3796.peg.1038 | -
CLPNS160: palmitoyl-cardiolipin synthase | 2 Phosphatidylglycerol (dihexadecanoyl, n-C16:0) ⇌ cardiolipin (tetrahexadecanoyl, n-C16:0) + Glycerol | cytosol | 2.7.8.- | g.3796.peg.1038 | -
CLPNSAI15: anteisopentadecanoyl-cardiolipin synthase | 2 Phosphatidylglycerol (12-methyl-tetradecanoyl, anteiso-C15) ⇌ cardiolipin (12-methyl-tetradecanoyl, anteiso-C15) + Glycerol | cytosol | 2.7.8.- | g.3796.peg.1038 | -
CLPNSAI17: anteisoheptadecanoyl-cardiolipin synthase | 2 Phosphatidylglycerol (14-methyl-hexadecanoyl, anteiso-C17) ⇌ cardiolipin (14-methyl-hexadecanoyl, anteiso-C17) + Glycerol | cytosol | 2.7.8.- | g.3796.peg.1038 | -
CLPNSI14: isotetradecanoyl-cardiolipin synthase | 2 Phosphatidylglycerol (12-methyltridecanoyl, iso-C14) ⇌ cardiolipin (12-methyl-tridecanoyl, iso-C14) + Glycerol | cytosol | 2.7.8.- | g.3796.peg.1038 | -
CLPNSI15: isopentadecanoyl-cardiolipin synthase | 2 Phosphatidylglycerol (13-methyltetradecanoyl, iso-C15) ⇌ cardiolipin (13-methyl-tetradecanoyl, iso-C15) + Glycerol | cytosol | 2.7.8.- | g.3796.peg.1038 | -
CLPNSI16: isohexadecanoyl-cardiolipin synthase | 2 Phosphatidylglycerol (14-methylpentadecanoyl, iso-C16) ⇌ cardiolipin (14-methyl-pentadecanoyl, iso-C16) + Glycerol | cytosol | 2.7.8.- | g.3796.peg.1038 | -
CLPNSI17: isoheptadecanoyl-cardiolipin synthase | 2 Phosphatidylglycerol (15-methyl-hexadecanoyl, iso-C17) ⇌ cardiolipin (15-methyl-hexadecanoyl, iso-C17) + Glycerol | cytosol | 2.7.8.- | g.3796.peg.1038 | -
GLYCDx: Glycerol dehydrogenase | Glycerol + NAD+ → glycerone + H+ + NADH | cytosol | 1.1.1.6 | g.3796.peg.721 or g.3796.peg.721 | -
GLYK: Glycerol Kinase | ATP + Glycerol → ADP + Glycerol 3-phosphate + H+ | cytosol | 2.7.1.30 | g.3796.peg.861 | -
G3PAT180: glycerol-3-phosphate acyltransferase (C18:0) | Glycerol 3-phosphate + Octadecanoyl-ACP (n-C18:0ACP) → 1-octadecanoyl-sn-glycerol 3-phosphate + acyl carrier protein | cytosol | 2.3.1.15 | - | -
AGPAT180: 1-octadecanoyl-sn-glycerol 3-phosphate O-acyltransferase (n-C18:0) | 1-octadecanoyl-sn-glycerol 3-phosphate + Octadecanoyl-ACP (n-C18:0ACP) → acyl carrier protein + 1,2-dioctadecanoyl-sn-glycerol 3-phosphate | cytosol | 2.3.1.51 | g.3796.peg.1747 or g.3796.peg.611 | -
PAPA180: Phosphatidate phosphatase (n-C18:0) | H2O + 1,2-dioctadecanoyl-sn-glycerol 3-phosphate → 1,2-Diacyl-sn-glycerol (dioctadecanoyl, n-C18:0) + phosphate | cytosol | 3.1.3.4 | - | -
LPLIPAL1A180: Lysophospholipase L1 (2-acylglycerophosphotidate, n-C18:0) | 1-octadecanoyl-sn-glycerol 3-phosphate + H2O → Glycerol 3-phosphate + H+ + octadecanoate (n-C18:0) | cytosol | 3.1.1.5 | g.3796.peg.26 or g.3796.peg.1771 | -
G3PATAI17: anteisoheptadecanoyl-glycerol-3-phosphate O-acyltransferase | fa12coa,Anteiso-C17:0 CoA Anteisoheptadecanoyl-CoA + Glycerol 3-phosphate → 1-anteisoheptadecanoyl-sn-glycerol 3-phosphate (14-methyl-hexadecanoyl, anteiso-C17) + CoA | cytosol | 2.3.1.15 | - | -
ACOAAGPATAI17: anteisoheptadecanoyl-1-acylglycerol-3-phosphate O-acyltransferase | 1-anteisoheptadecanoyl-sn-glycerol 3-phosphate (14-methyl-hexadecanoyl, anteiso-C17) + fa12coa,Anteiso-C17:0 CoA Anteisoheptadecanoyl-CoA → CoA + 1,2-dianteisoheptadecanoyl-sn-glycerol 3-phosphate (14-methyl-hexadecanoyl, anteiso-C17) | cytosol | 2.3.1.51 | g.3796.peg.611 or g.3796.peg.1747 | -
DASYNAI17: anteisoheptadecanoyl-phosphatidate cytidylyltransferase | CTP + H+ + 1,2-dianteisoheptadecanoyl-sn-glycerol 3-phosphate (14-methyl-hexadecanoyl, anteiso-C17) → CDP-1,2-dianteisoheptadecanoylglycerol (14-methyl-hexadecanoyl, anteiso-C17) + Diphosphate | cytosol | 2.7.7.41 | g.3796.peg.872 | -
PGSAAI17: anteisoheptadecanoyl-CDPdiacylglycerolsn-glycerol-3-phosphate 3-phosphatidyltransferase | CDP-1,2-dianteisoheptadecanoylglycerol (14-methyl-hexadecanoyl, anteiso-C17) + Glycerol 3-phosphate → CMP + H+ + Phosphatidylglycerophosphate (14-methyl-hexadecanoyl, anteiso-C17) | cytosol | 2.7.8.5 | g.3796.peg.541 or g.3796.peg.69 | -
PGPPAI17: anteisoheptadecanoyl-Phosphatidylglycerophosphate phosphohydrolase | H2O + Phosphatidylglycerophosphate (14-methyl-hexadecanoyl, anteiso-C17) → Phosphatidylglycerol (14-methyl-hexadecanoyl, anteiso-C17) + phosphate | cytosol | 3.1.3.27 | - | -
PSSAAI17: anteisoheptadecanoyl-CDPdiacylglycerol-serine O-phosphatidyltransferase | CDP-1,2-dianteisoheptadecanoylglycerol (14-methyl-hexadecanoyl, anteiso-C17) + L-serine → CMP + H+ + Phosphatidylserine (14-methyl-hexadecanoyl, anteiso-C17) | cytosol | 2.7.8.8 | - | -
PSDAI17: anteisoheptadecanoyl-phosphatidylserine decarboxylase | H+ + Phosphatidylserine (14-methyl-hexadecanoyl, anteiso-C17) → CO2 + Phosphatidylethanolamine (14-methyl-hexadecanoyl, anteiso-C17) | cytosol | 4.1.1.65 | - | -
PAAI17P: anteisoheptadecanoyl-phosphatidic acid phosphatase | H2O + 1,2-dianteisoheptadecanoyl-sn-glycerol 3-phosphate (14-methyl-hexadecanoyl, anteiso-C17) → 1,2-Dianteisoheptadecanoyl-sn-glycerol + phosphate | cytosol | 3.1.3.4 | - | -
AIHDUDPMG: anteisoheptadecanoyl-UDP-glucosyltransferase (monoglucosyl) | 1,2-Dianteisoheptadecanoyl-sn-glycerol + UDPglucose ⇌ H+ + Monoglucosyl-1,2 dianteisoheptadecanoylglycerol + UDP | cytosol | - | - | -
AIHDUPDG: anteisoheptadecanoyl-UDP-glucosyltransferase (diglucosyl) | Monoglucosyl-1,2 dianteisoheptadecanoylglycerol + UDPglucose ⇌ Diglucosyl-1,2 dianteisoheptadecanoylglycerol + H+ + UDP | cytosol | - | - | -
G3PATI17: isoheptadecanoyl-glycerol-3-phosphate O-acyltransferase | Glycerol 3-phosphate + fa11coa, Iso-C17:0 CoA Isoheptadecanoyl-CoA → 1-isoheptadecanoyl-sn-glycerol 3-phosphate (15-methyl-hexadecanoyl, iso-C17) + CoA | cytosol | 2.3.1.15 | - | -
ACOAAGPATI17: isoheptadecanoyl-1-acylglycerol-3-phosphate O-acyltransferase | 1-isoheptadecanoyl-sn-glycerol 3-phosphate (15-methyl-hexadecanoyl, iso-C17) + fa11coa, Iso-C17:0 CoA Isoheptadecanoyl-CoA → CoA + 1,2-diisoheptadecanoyl-sn-glycerol 3-phosphate (15-methyl-hexadecanoyl, iso-C17) | cytosol | 2.3.1.51 | g.3796.peg.1747 or g.3796.peg.611 | -
DASYNI17: isoheptadecanoyl-phosphatidate cytidylyltransferase | CTP + H+ + 1,2-diisoheptadecanoyl-sn-glycerol 3-phosphate (15-methyl-hexadecanoyl, iso-C17) → CDP-1,2-diisoheptadecanoylglycerol (15-methyl-hexadecanoyl, iso-C17) + Diphosphate | cytosol | 2.7.7.41 | g.3796.peg.872 | -
PGSAI17: isoheptadecanoyl-CDPdiacylglycerolsn-glycerol-3-phosphate 3-phosphatidyltransferase | CDP-1,2-diisoheptadecanoylglycerol (15-methyl-hexadecanoyl, iso-C17) + Glycerol 3-phosphate → CMP + H+ + Phosphatidylglycerophosphate (15-methyl-hexadecanoyl, iso-C17) | cytosol | 2.7.8.5 | g.3796.peg.541 or g.3796.peg.69 | -
PGPPI17: isoheptadecanoyl-Phosphatidylglycerophosphate phosphohydrolase | H2O + Phosphatidylglycerophosphate (15-methyl-hexadecanoyl, iso-C17) → Phosphatidylglycerol (15-methyl-hexadecanoyl, iso-C17) + phosphate | cytosol | 3.1.3.27 | - | -
PSSAI17: isoheptadecanoyl-CDPdiacylglycerol-serine O-phosphatidyltransferase | CDP-1,2-diisoheptadecanoylglycerol (15-methyl-hexadecanoyl, iso-C17) + L-serine → CMP + H+ + Phosphatidylserine (15-methyl-hexadecanoyl, iso-C17) | cytosol | 2.7.8.8 | - | -
PSDI17: isoheptadecanoyl-phosphatidylserine decarboxylase | H+ + Phosphatidylserine (15-methyl-hexadecanoyl, iso-C17) → CO2 + Phosphatidylethanolamine (15-methyl-hexadecanoyl, iso-C17) | cytosol | 4.1.1.65 | - | -
PAI17P: isoheptadecanoyl-phosphatidic acid phosphatase | H2O + 1,2-diisoheptadecanoyl-sn-glycerol 3-phosphate (15-methyl-hexadecanoyl, iso-C17) → 1,2-Diisoheptadecanoyl-sn-glycerol + phosphate | cytosol | 3.1.3.4 | - | -
G3PCT: glycerol-3-phosphate cytidylyltransferase | CTP + Glycerol 3-phosphate + H+ → CDPglycerol + Diphosphate | cytosol | 2.7.7.39 | - | -
G3PD1: Glycerol-3-Phosphate Dehydrogenase (NAD) | Glycerol 3-phosphate + NAD+ ⇌ Dihydroxyacetone phosphate + H+ + NADH | cytosol | 1.1.1.94 | g.3796.peg.174 or g.3796.peg.174 | -
G3PD2: glycerol-3-phosphate dehydrogenase (NADP) | Glycerol 3-phosphate + NADP+ → Dihydroxyacetone phosphate + H+ + NADPH | cytosol | 1.1.1.94 | g.3796.peg.174 or g.3796.peg.174 | -
G3PD8i: glycerol 3 phosphate dehydrogenase FAD irreversible | FAD + Glycerol 3-phosphate → Dihydroxyacetone phosphate + FADH2 | cytosol | - | g.3796.peg.1967 | -
PGSA120: Phosphatidylglycerol synthase (n-C12:0) | CDP-1,2-didodecanoylglycerol + Glycerol 3-phosphate → CMP + H+ + Phosphatidylglycerophosphate (didodecanoyl, n-C12:0) | cytosol | 2.7.8.5 | g.3796.peg.69 or g.3796.peg.541 | -
PGSA141: Phosphatidylglycerol synthase (n-C14:1) | CDP-1,2-ditetradec-7-enoylglycerol + Glycerol 3-phosphate → CMP + H+ + Phosphatidylglycerophosphate (ditetradec-7-enoyl, n-C14:1) | cytosol | 2.7.8.5 | g.3796.peg.541 or g.3796.peg.69 | -
PGSA160: Phosphatidylglycerol synthase (n-C16:0) | CDP-1,2-dihexadecanoylglycerol + Glycerol 3-phosphate → CMP + H+ + Phosphatidylglycerophosphate (dihexadecanoyl, n-C16:0) | cytosol | 2.7.8.5 | g.3796.peg.69 or g.3796.peg.541 | -
PGSA161: Phosphatidylglycerol synthase (n-C16:1) | CDP-1,2-dihexadec-9-enoylglycerol + Glycerol 3-phosphate → CMP + H+ + Phosphatidylglycerophosphate (dihexadec-9-enoyl, n-C16:1) | cytosol | 2.7.8.5 | g.3796.peg.69 or g.3796.peg.541 | -
PGSA181: Phosphatidylglycerol synthase (n-C18:1) | CDP-1,2-dioctadec-11-enoylglycerol + Glycerol 3-phosphate → CMP + H+ + Phosphatidylglycerophosphate (dioctadec-11-enoyl, n-C18:1) | cytosol | 2.7.8.5 | g.3796.peg.541 or g.3796.peg.69 | -
PGSAAI15: anteisopentadecanoyl-CDPdiacylglycerolsn-glycerol-3-phosphate 3-phosphatidyltransferase | CDP-1,2-dianteisopentadecanoylglycerol (12-methyl-tetradecanoyl, anteiso-C15) + Glycerol 3-phosphate → CMP + H+ + Phosphatidylglycerophosphate (12-methyl-tetradecanoyl, anteiso-C15) | cytosol | 2.7.8.5 | g.3796.peg.541 or g.3796.peg.69 | -
PGSAI14: isotetradecanoyl-CDPdiacylglycerolsn-glycerol-3-phosphate 3-phosphatidyltransferase | CDP-1,2-diisotetradecanoylglycerol (12-methyl-tridecanoyl, iso-C14) + Glycerol 3-phosphate → CMP + H+ + Phosphatidylglycerophosphate (12-methyltridecanoyl, iso-C14) | cytosol | 2.7.8.5 | g.3796.peg.541 or g.3796.peg.69 | -
PGSAI15: isopentadecanoyl-CDPdiacylglycerolsn-glycerol-3-phosphate 3-phosphatidyltransferase | CDP-1,2-diisopentadecanoylglycerol (13-methyl-tetradecanoyl, iso-C15) + Glycerol 3-phosphate → CMP + H+ + Phosphatidylglycerophosphate (13-methyltetradecanoyl, iso-C15) | cytosol | 2.7.8.5 | g.3796.peg.541 or g.3796.peg.69 | -
PGSAI16: isohexadecanoyl-CDPdiacylglycerolsn-glycerol-3-phosphate 3-phosphatidyltransferase | CDP-1,2-diisohexadecanoylglycerol (14-methyl-pentadecanoyl, iso-C16) + Glycerol 3-phosphate → CMP + H+ + Phosphatidylglycerophosphate (14-methylpentadecanoyl, iso-C16) | cytosol | 2.7.8.5 | g.3796.peg.69 or g.3796.peg.541 | -
PSSA180: Phosphatidylserine syntase (n-C18:0) | CDP-1,2-dioctadecanoylglycerol + L-serine → CMP + H+ + phosphatidylserine (dioctadecanoyl, n-C18:0) | cytosol | 2.7.8.8 | - | -
PSD180: Phosphatidylserine decarboxylase (n-C18:0) | H+ + phosphatidylserine (dioctadecanoyl, n-C18:0) → CO2 + phosphatidylethanolamine (dioctadecanoyl, n-C18:0) | cytosol | 4.1.1.65 | - | -
ACOAAGPAT160: palmitoyl-1-acylglycerol-3-phosphate O-acyltransferase | 1-hexadecanoyl-sn-glycerol 3-phosphate + Palmitoyl-CoA (n-C16:0CoA) → CoA + 1,2-dihexadecanoyl-sn-glycerol 3-phosphate | cytosol | 2.3.1.51 | g.3796.peg.1747 or g.3796.peg.611 | -
DASYN160: CDP-diacylglycerol synthetase (n-C16:0) | CTP + H+ + 1,2-dihexadecanoyl-sn-glycerol 3-phosphate → CDP-1,2-dihexadecanoylglycerol + Diphosphate | cytosol | 2.7.7.41 | g.3796.peg.872 | -
ACOAAGPATI14: isotetradecanoyl-1-acylglycerol-3-phosphate O-acyltransferase | 1-isotetradecanoyl-sn-glycerol 3-phosphate (12-methyl-tridecanoyl, iso-C14) + fa1coa,Iso-C14:0 CoA Isotetradecanoyl-CoA → CoA + H+ + 1,2-diisotetradecanoyl-sn-glycerol 3-phosphate (12-methyl-tridecanoyl, iso-C14) | cytosol | 2.3.1.51 | g.3796.peg.611 or g.3796.peg.1747 | -
DASYNI14: isotetradecanoyl-phosphatidate cytidylyltransferase | CTP + H+ + 1,2-diisotetradecanoyl-sn-glycerol 3-phosphate (12-methyl-tridecanoyl, iso-C14) → CDP-1,2-diisotetradecanoylglycerol (12-methyl-tridecanoyl, iso-C14) + Diphosphate | cytosol | 2.7.7.41 | g.3796.peg.872 | -
ACOAAGPATI15: isopentadecanoyl-1-acylglycerol-3-phosphate O-acyltransferase | 1-isopentadecanoyl-sn-glycerol 3-phosphate (13-methyl-tetradecanoyl, iso-C15) + fa3coa,Iso-C15:0 CoA Isopentadecanoyl-CoA → CoA + H+ + 1,2-diisopentadecanoyl-sn-glycerol 3-phosphate (13-methyl-tetradecanoyl, iso-C15) | cytosol | 2.3.1.51 | g.3796.peg.611 or g.3796.peg.1747 | -
DASYNI15: isopentadecanoyl-phosphatidate cytidylyltransferase | CTP + H+ + 1,2-diisopentadecanoyl-sn-glycerol 3-phosphate (13-methyl-tetradecanoyl, iso-C15) → CDP-1,2-diisopentadecanoylglycerol (13-methyl-tetradecanoyl, iso-C15) + Diphosphate | cytosol | 2.7.7.41 | g.3796.peg.872 | -
ACOAAGPATI16: isohexadecanoyl-1-acylglycerol-3-phosphate O-acyltransferase | 1-isohexadecanoyl-sn-glycerol 3-phosphate (14-methyl-pentadecanoyl, iso-C16) + fa6coa,Iso-C16:0 CoA Isohexadecanoyl-CoA → CoA + H+ + 1,2-diisohexadecanoyl-sn-glycerol 3-phosphate (14-methyl-pentadecanoyl, iso-C16) | cytosol | 2.3.1.51 | g.3796.peg.1747 or g.3796.peg.611 | -
DASYNI16: isohexadecanoyl-phosphatidate cytidylyltransferase | CTP + H+ + 1,2-diisohexadecanoyl-sn-glycerol 3-phosphate (14-methyl-pentadecanoyl, iso-C16) → CDP-1,2-diisohexadecanoylglycerol (14-methyl-pentadecanoyl, iso-C16) + Diphosphate | cytosol | 2.7.7.41 | g.3796.peg.872 | -
ACOAAGPATAI15: anteisopentadecanoyl-1-acylglycerol-3-phosphate O-acyltransferase | 1-anteisopentadecanoyl-sn-glycerol 3-phosphate (12-methyl-tetradecanoyl, anteiso-C15) + fa4coa,Anteiso-C15:0 CoA Anteisopentadecanoyl-CoA → CoA + H+ + 1,2-dianteisopentadecanoyl-sn-glycerol 3-phosphate (12-methyl-tetradecanoyl, anteiso-C15) | cytosol | 2.3.1.51 | g.3796.peg.611 or g.3796.peg.1747 | -
DASYNAI15: anteisopentadecanoyl-phosphatidate cytidylyltransferase | CTP + H+ + 1,2-dianteisopentadecanoyl-sn-glycerol 3-phosphate (12-methyl-tetradecanoyl, anteiso-C15) → CDP-1,2-dianteisopentadecanoylglycerol (12-methyl-tetradecanoyl, anteiso-C15) + Diphosphate | cytosol | 2.7.7.41 | g.3796.peg.872 | -
DASYN120: CDP-diacylglycerol synthetase (n-C12:0) | CTP + H+ + 1,2-didodecanoyl-sn-glycerol 3-phosphate → CDP-1,2-didodecanoylglycerol + Diphosphate | cytosol | 2.7.7.41 | g.3796.peg.872 | -
AGPAT140: 1-tetradecanoyl-sn-glycerol 3-phosphate O-acyltransferase (n-C14:0) | 1-tetradecanoyl-sn-glycerol 3-phosphate + Myristoyl-ACP (n-C14:0ACP) → acyl carrier protein + 1,2-ditetradecanoyl-sn-glycerol 3-phosphate | cytosol | 2.3.1.51 | g.3796.peg.1747 or g.3796.peg.611 | -
AGPAT141: 1-tetradec-7-enoyl-sn-glycerol 3-phosphate O-acyltransferase (n-C14:1) | 1-tetradec-7-enoyl-sn-glycerol 3-phosphate + cis-tetradec-7-enoyl-[acyl-carrier protein] (n-C14:1) → acyl carrier protein + 1,2-ditetradec-7-enoyl-sn-glycerol 3-phosphate | cytosol | 2.3.1.51 | g.3796.peg.1747 or g.3796.peg.611 | -
DASYN141: CDP-diacylglycerol synthetase (n-C14:1) | CTP + H+ + 1,2-ditetradec-7-enoyl-sn-glycerol 3-phosphate → CDP-1,2-ditetradec-7-enoylglycerol + Diphosphate | cytosol | 2.7.7.41 | g.3796.peg.872 | -
AGPAT160: 1-hexadecanoyl-sn-glycerol 3-phosphate O-acyltransferase (n-C16:0) | 1-hexadecanoyl-sn-glycerol 3-phosphate + Palmitoyl-ACP (n-C16:0ACP) → acyl carrier protein + 1,2-dihexadecanoyl-sn-glycerol 3-phosphate | cytosol | 2.3.1.51 | g.3796.peg.611 or g.3796.peg.1747 | -
AGPAT161: 1-hexadec-7-enoyl-sn-glycerol 3-phosphate O-acyltransferase (n-C16:1) | 1-hexadec-9-enoyl-sn-glycerol 3-phosphate + cis-hexadec-9-enoyl-[acyl-carrier protein] (n-C16:1) → acyl carrier protein + 1,2-dihexadec-9-enoyl-sn-glycerol 3-phosphate | cytosol | 2.3.1.51 | g.3796.peg.1747 or g.3796.peg.611 | -
DASYN161: CDP-diacylglycerol synthetase (n-C16:1) | CTP + H+ + 1,2-dihexadec-9-enoyl-sn-glycerol 3-phosphate → CDP-1,2-dihexadec-9-enoylglycerol + Diphosphate | cytosol | 2.7.7.41 | g.3796.peg.872 | -
AGPAT181: 1-octadec-7-enoyl-sn-glycerol 3-phosphate O-acyltransferase (n-C18:1) | 1-octadec-11-enoyl-sn-glycerol 3-phosphate + cis-octadec-11-enoyl-[acyl-carrier protein] (n-C18:1) → acyl carrier protein + 1,2-dioctadec-11-enoyl-sn-glycerol 3-phosphate | cytosol | 2.3.1.51 | g.3796.peg.1747 or g.3796.peg.611 | -
DASYN181: CDP-diacylglycerol synthetase (n-C18:1) | CTP + H+ + 1,2-dioctadec-11-enoyl-sn-glycerol 3-phosphate → CDP-1,2-dioctadec-11-enoylglycerol + Diphosphate | cytosol | 2.7.7.41 | g.3796.peg.872 | -
AHCYSNS: S-adenosylhomocysteine nucleosidase | S-Adenosyl-L-homocysteine + H2O → Adenine + S-Ribosyl-L-homocysteine | cytosol | 3.2.2.9 | - | -
CHCOAL: 6-carboxyhexanoate-CoA ligase | ATP + CoA + Pimelate → AMP + Pimeloyl-CoA + Diphosphate | cytosol | 6.2.1.14 | - | -
GPDDA1: Glycerophosphodiester Phosphodiesterase (Glycerophosphocholine) | sn-Glycero-3-phosphocholine + H2O → Choline + Glycerol 3-phosphate + H+ | cytosol | 3.1.4.2, 3.1.4.46 | g.3796.peg.1045 or g.3796.peg.1282 | -
LPLIPAL1A120: Lysophospholipase L1 (2-acylglycerophosphotidate, n-C12:0) | 1-acyl-sn-glycerol 3-phosphate(2-) + H2O → laurate + Glycerol 3-phosphate + H+ | cytosol | 3.1.1.5 | g.3796.peg.1771 or g.3796.peg.26 | -
LPLIPAL1A140: Lysophospholipase L1 (2-acylglycerophosphotidate, n-C14:0) | 1-tetradecanoyl-sn-glycerol 3-phosphate + H2O → Glycerol 3-phosphate + H+ + tetradecanoate (n-C14:0) | cytosol | 3.1.1.5 | g.3796.peg.26 or g.3796.peg.1771 | -
LPLIPAL1A141: Lysophospholipase L1 (2-acylglycerophosphotidate, n-C14:1) | 1-tetradec-7-enoyl-sn-glycerol 3-phosphate + H2O → Glycerol 3-phosphate + H+ + tetradecenoate (n-C14:1) | cytosol | 3.1.1.5 | g.3796.peg.26 or g.3796.peg.1771 | -
LPLIPAL1A160: Lysophospholipase L1 (2-acylglycerophosphotidate, n-C16:0) | 1-hexadecanoyl-sn-glycerol 3-phosphate + H2O → Glycerol 3-phosphate + H+ + Hexadecanoate (n-C16:0) | cytosol | 3.1.1.5 | g.3796.peg.1771 or g.3796.peg.26 | -
LPLIPAL1A161: Lysophospholipase L1 (2-acylglycerophosphotidate, n-C16:1) | 1-hexadec-9-enoyl-sn-glycerol 3-phosphate + H2O → Glycerol 3-phosphate + H+ + Hexadecenoate (n-C16:1) | cytosol | 3.1.1.5 | g.3796.peg.1771 or g.3796.peg.26 | -
LPLIPAL1A181: Lysophospholipase L1 (2-acylglycerophosphotidate, n-C18:1) | 1-octadec-11-enoyl-sn-glycerol 3-phosphate + H2O → Glycerol 3-phosphate + H+ + octadecenoate (n-C18:1) | cytosol | 3.1.1.5 | g.3796.peg.26 or g.3796.peg.1771 | -
LPLIPAL1E120: Lysophospholipase L1 (2-acylglycerophosphoethanolamine, n-C12:0) | 1-Acyl-sn-glycero-3-phosphoethanolamine (n-C12:0) + H2O → laurate + sn-Glycero-3-phosphoethanolamine + H+ | cytosol | 3.1.1.5 | g.3796.peg.26 or g.3796.peg.1771 | -
GPDDA2: Glycerophosphodiester phosphodiesterase (Glycerophosphoethanolamine) | sn-Glycero-3-phosphoethanolamine + H2O → Ethanolamine + Glycerol 3-phosphate + H+ | cytosol | 3.1.4.46 | g.3796.peg.1282 or g.3796.peg.1045 | -
LPLIPAL1E140: Lysophospholipase L1 (2-acylglycerophosphoethanolamine, n-C14:0) | 1-Acyl-sn-glycero-3-phosphoethanolamine (n-C14:0) + H2O → sn-Glycero-3-phosphoethanolamine + H+ + tetradecanoate (n-C14:0) | cytosol | 3.1.1.5 | g.3796.peg.26 or g.3796.peg.1771 | -
LPLIPAL1E141: Lysophospholipase L1 (2-acylglycerophosphoethanolamine, n-C14:1) | 1-Acyl-sn-glycero-3-phosphoethanolamine (n-C14:1) + H2O → sn-Glycero-3-phosphoethanolamine + H+ + tetradecenoate (n-C14:1) | cytosol | 3.1.1.5 | g.3796.peg.1771 or g.3796.peg.26 | -
LPLIPAL1E160: Lysophospholipase L1 (2-acylglycerophosphoethanolamine, n-C16:0) | 1-Acyl-sn-glycero-3-phosphoethanolamine (n-C16:0) + H2O → sn-Glycero-3-phosphoethanolamine + H+ + Hexadecanoate (n-C16:0) | cytosol | 3.1.1.5 | g.3796.peg.26 or g.3796.peg.1771 | -
LPLIPAL1E161: Lysophospholipase L1 (2-acylglycerophosphoethanolamine, n-C16:1) | 1-Acyl-sn-glycero-3-phosphoethanolamine (n-C16:1) + H2O → sn-Glycero-3-phosphoethanolamine + H+ + Hexadecenoate (n-C16:1) | cytosol | 3.1.1.5 | g.3796.peg.26 or g.3796.peg.1771 | -
LPLIPAL1E180: Lysophospholipase L1 (2-acylglycerophosphoethanolamine, n-C18:0) | 1-Acyl-sn-glycero-3-phosphoethanolamine (n-C18:0) + H2O → sn-Glycero-3-phosphoethanolamine + H+ + octadecanoate (n-C18:0) | cytosol | 3.1.1.5 | g.3796.peg.26 or g.3796.peg.1771 | -
LPLIPAL1E181: Lysophospholipase L1 (2-acylglycerophosphoethanolamine, n-C18:1) | 1-Acyl-sn-glycero-3-phosphoethanolamine (n-C18:1) + H2O → sn-Glycero-3-phosphoethanolamine + H+ + octadecenoate (n-C18:1) | cytosol | 3.1.1.5 | g.3796.peg.26 or g.3796.peg.1771 | -
LPLIPAL1G120: Lysophospholipase L1 (2-acylglycerophosphoglycerol, n-C12:0) | 1-Acyl-sn-glycero-3-phosphoglycerol (n-C12:0) + H2O → laurate + Glycerophosphoglycerol + H+ | cytosol | 3.1.1.5 | g.3796.peg.26 or g.3796.peg.1771 | -
GPDDA4: Glycerophosphodiester phosphodiesterase (Glycerophosphoglycerol) | Glycerophosphoglycerol + H2O → Glycerol 3-phosphate + Glycerol + H+ | cytosol | 3.1.4.46 | g.3796.peg.1045 or g.3796.peg.1282 | -
LPLIPAL1G140: Lysophospholipase L1 (2-acylglycerophosphoglycerol, n-C14:0) | 1-Acyl-sn-glycero-3-phosphoglycerol (n-C14:0) + H2O → Glycerophosphoglycerol + H+ + tetradecanoate (n-C14:0) | cytosol | 3.1.1.5 | g.3796.peg.1771 or g.3796.peg.26 | -
LPLIPAL1G141: Lysophospholipase L1 (2-acylglycerophosphoglycerol, n-C14:1) | 1-Acyl-sn-glycero-3-phosphoglycerol (n-C14:1) + H2O → Glycerophosphoglycerol + H+ + tetradecenoate (n-C14:1) | cytosol | 3.1.1.5 | g.3796.peg.1771 or g.3796.peg.26 | -
LPLIPAL1G160: Lysophospholipase L1 (2-acylglycerophosphoglycerol, n-C16:0) | 1-Acyl-sn-glycero-3-phosphoglycerol (n-C16:0) + H2O → Glycerophosphoglycerol + H+ + Hexadecanoate (n-C16:0) | cytosol | 3.1.1.5 | g.3796.peg.26 or g.3796.peg.1771 | -
LPLIPAL1G161: Lysophospholipase L1 (2-acylglycerophosphoglycerol, n-C16:1) | 1-Acyl-sn-glycero-3-phosphoglycerol (n-C16:1) + H2O → Glycerophosphoglycerol + H+ + Hexadecenoate (n-C16:1) | cytosol | 3.1.1.5 | g.3796.peg.1771 or g.3796.peg.26 | -
LPLIPAL1G180: Lysophospholipase L1 (2-acylglycerophosphoglycerol, n-C18:0) | 1-Acyl-sn-glycero-3-phosphoglycerol (n-C18:0) + H2O → Glycerophosphoglycerol + H+ + octadecanoate (n-C18:0) | cytosol | 3.1.1.5 | g.3796.peg.26 or g.3796.peg.1771 | -
LPLIPAL1G181: Lysophospholipase L1 (2-acylglycerophosphoglycerol, n-C18:1) | 1-Acyl-sn-glycero-3-phosphoglycerol (n-C18:1) + H2O → Glycerophosphoglycerol + H+ + octadecenoate (n-C18:1) | cytosol | 3.1.1.5 | g.3796.peg.1771 or g.3796.peg.26 | -
LPLIPAL2A120: Lysophospholipase L2 (2-acylglycerophosphotidate, n-C12:0) | 2-dodecanoyl-sn-glycerol 3-phosphate + H2O → laurate + Glycerol 3-phosphate + 2 H+ | cytosol | 3.1.1.5 | g.3796.peg.1771 or g.3796.peg.26 | -
LPLIPAL2A140: Lysophospholipase L2 (2-acylglycerophosphotidate, n-C14:0) | 2-tetradecanoyl-sn-glycerol 3-phosphate + H2O → Glycerol 3-phosphate + 2 H+ + tetradecanoate (n-C14:0) | cytosol | 3.1.1.5 | g.3796.peg.26 or g.3796.peg.1771 | -
LPLIPAL2A141: Lysophospholipase L2 (2-acylglycerophosphotidate, n-C14:1) | 2-tetradec-7-enoyl-sn-glycerol 3-phosphate + H2O → Glycerol 3-phosphate + 2 H+ + tetradecenoate (n-C14:1) | cytosol | 3.1.1.5 | g.3796.peg.1771 or g.3796.peg.26 | -
LPLIPAL2A160: Lysophospholipase L2 (2-acylglycerophosphotidate, n-C16:0) | 2-hexadecanoyl-sn-glycerol 3-phosphate + H2O → Glycerol 3-phosphate + 2 H+ + Hexadecanoate (n-C16:0) | cytosol | 3.1.1.5 | g.3796.peg.1771 or g.3796.peg.26 | -
LPLIPAL2A161: Lysophospholipase L2 (2-acylglycerophosphotidate, n-C16:1) | 2-hexadec-9-enoyl-sn-glycerol 3-phosphate + H2O → Glycerol 3-phosphate + 2 H+ + Hexadecenoate (n-C16:1) | cytosol | 3.1.1.5 | g.3796.peg.1771 or g.3796.peg.26 | -
LPLIPAL2A180: Lysophospholipase L2 (2-acylglycerophosphotidate, n-C18:0) | 2-octadecanoyl-sn-glycerol 3-phosphate + H2O → Glycerol 3-phosphate + 2 H+ + octadecanoate (n-C18:0) | cytosol | 3.1.1.5 | g.3796.peg.1771 or g.3796.peg.26 | -
LPLIPAL2A181: Lysophospholipase L2 (2-acylglycerophosphotidate, n-C18:1) | 2-octadec-11-enoyl-sn-glycerol 3-phosphate + H2O → Glycerol 3-phosphate + 2 H+ + octadecenoate (n-C18:1) | cytosol | 3.1.1.5 | g.3796.peg.1771 or g.3796.peg.26 | -
LPLIPAL2E120: Lysophospholipase L2 (2-acylglycerophosphoethanolamine, n-C12:0) | 2-Acyl-sn-glycero-3-phosphoethanolamine (n-C12:0) + H2O → laurate + sn-Glycero-3-phosphoethanolamine + H+ | cytosol | 3.1.1.5 | g.3796.peg.1771 or g.3796.peg.26 | -
LPLIPAL2E140: Lysophospholipase L2 (2-acylglycerophosphoethanolamine, n-C14:0) | 2-Acyl-sn-glycero-3-phosphoethanolamine (n-C14:0) + H2O → sn-Glycero-3-phosphoethanolamine + H+ + tetradecanoate (n-C14:0) | cytosol | 3.1.1.5 | g.3796.peg.1771 or g.3796.peg.26 | -
LPLIPAL2E141: Lysophospholipase L2 (2-acylglycerophosphoethanolamine, n-C14:1) | 2-Acyl-sn-glycero-3-phosphoethanolamine (n-C14:1) + H2O → sn-Glycero-3-phosphoethanolamine + H+ + tetradecenoate (n-C14:1) | cytosol | 3.1.1.5 | g.3796.peg.26 or g.3796.peg.1771 | -
LPLIPAL2E160: Lysophospholipase L2 (2-acylglycerophosphoethanolamine, n-C16:0) | 2-Acyl-sn-glycero-3-phosphoethanolamine (n-C16:0) + H2O → sn-Glycero-3-phosphoethanolamine + H+ + Hexadecanoate (n-C16:0) | cytosol | 3.1.1.5 | g.3796.peg.1771 or g.3796.peg.26 | -
LPLIPAL2E161: Lysophospholipase L2 (2-acylglycerophosphoethanolamine, n-C16:1) | 2-Acyl-sn-glycero-3-phosphoethanolamine (n-C16:1) + H2O → sn-Glycero-3-phosphoethanolamine + H+ + Hexadecenoate (n-C16:1) | cytosol | 3.1.1.5 | g.3796.peg.1771 or g.3796.peg.26 | -
LPLIPAL2E180: Lysophospholipase L2 (2-acylglycerophosphoethanolamine, n-C18:0) | 2-Acyl-sn-glycero-3-phosphoethanolamine (n-C18:0) + H2O → sn-Glycero-3-phosphoethanolamine + H+ + octadecanoate (n-C18:0) | cytosol | 3.1.1.5 | g.3796.peg.1771 or g.3796.peg.26 | -
LPLIPAL2E181: Lysophospholipase L2 (2-acylglycerophosphoethanolamine, n-C18:1) | 2-Acyl-sn-glycero-3-phosphoethanolamine (n-C18:1) + H2O → sn-Glycero-3-phosphoethanolamine + H+ + octadecenoate (n-C18:1) | cytosol | 3.1.1.5 | g.3796.peg.26 or g.3796.peg.1771 | -
LPLIPAL2G120: Lysophospholipase L2 (2-acylglycerophosphoglycerol, n-C12:0) | 2-Acyl-sn-glycero-3-phosphoglycerol (n-C12:0) + H2O → laurate + Glycerophosphoglycerol + H+ | cytosol | 3.1.1.5 | g.3796.peg.1771 or g.3796.peg.26 | -
LPLIPAL2G140: Lysophospholipase L2 (2-acylglycerophosphoglycerol, n-C14:0) | 2-Acyl-sn-glycero-3-phosphoglycerol (n-C14:0) + H2O → Glycerophosphoglycerol + H+ + tetradecanoate (n-C14:0) | cytosol | 3.1.1.5 | g.3796.peg.26 or g.3796.peg.1771 | -
LPLIPAL2G141: Lysophospholipase L2 (2-acylglycerophosphoglycerol, n-C14:1) | 2-Acyl-sn-glycero-3-phosphoglycerol (n-C14:1) + H2O → Glycerophosphoglycerol + H+ + tetradecenoate (n-C14:1) | cytosol | 3.1.1.5 | g.3796.peg.26 or g.3796.peg.1771 | -
LPLIPAL2G160: Lysophospholipase L2 (2-acylglycerophosphoglycerol, n-C16:0) | 2-Acyl-sn-glycero-3-phosphoglycerol (n-C16:0) + H2O → Glycerophosphoglycerol + H+ + Hexadecanoate (n-C16:0) | cytosol | 3.1.1.5 | g.3796.peg.1771 or g.3796.peg.26 | -
LPLIPAL2G161: Lysophospholipase L2 (2-acylglycerophosphoglycerol, n-C16:1) | 2-Acyl-sn-glycero-3-phosphoglycerol (n-C16:1) + H2O → Glycerophosphoglycerol + H+ + Hexadecenoate (n-C16:1) | cytosol | 3.1.1.5 | g.3796.peg.26 or g.3796.peg.1771 | -
LPLIPAL2G180: Lysophospholipase L2 (2-acylglycerophosphoglycerol, n-C18:0) | 2-Acyl-sn-glycero-3-phosphoglycerol (n-C18:0) + H2O → Glycerophosphoglycerol + H+ + octadecanoate (n-C18:0) | cytosol | 3.1.1.5 | g.3796.peg.1771 or g.3796.peg.26 | -
LPLIPAL2G181: Lysophospholipase L2 (2-acylglycerophosphoglycerol, n-C18:1) | 2-Acyl-sn-glycero-3-phosphoglycerol (n-C18:1) + H2O → Glycerophosphoglycerol + H+ + octadecenoate (n-C18:1) | cytosol | 3.1.1.5 | g.3796.peg.26 or g.3796.peg.1771 | -
PETHCT: Phosphoethanolamine Cytidyltransferase | CTP + O-phosphonatoethanaminium(1-) + H+ → CDP-ethanolamine(1-) + Diphosphate | cytosol | 2.7.7.14 | g.3796.peg.778 | -